Pentose phosphate pathway in Clostridium beijerinckii NCIMB 14988
Subsystem of EMBL GEMs Clostridium beijerinckii NCIMB 14988, a genome-scale metabolic model of Clostridium beijerinckii NCIMB 14988. It holds 13 reactions and 33 genes.
The model file names no subsystems; reactions are grouped by the subsystem or pathway that their identifiers have in BiGG, VMH, KEGG or MetaCyc, so a group may be only a fragment of its pathway.

1. Glucose 6-phosphate dehydrogenase, EC 1.1.1.49
   D-Glucose 6-phosphate + NADP+ ⇌ 6-phospho-D-glucono-1,5-lactone + H+ + NADPH  (cytosol)

2. 6-phosphogluconolactonase, EC 3.1.1.31
   6-phospho-D-glucono-1,5-lactone + H2O → 6-Phospho-D-gluconate + H+  (cytosol)
   Genes: WP_041895110.1

3. 6-phosphogluconate dehydratase, EC 4.2.1.12
   6-Phospho-D-gluconate → 2-Dehydro-3-deoxy-D-gluconate 6-phosphate + H2O  (cytosol)
   Genes: WP_041900089.1

4. 2-dehydro-3-deoxy-phosphogluconate aldolase, EC 4.1.2.55
   2-Dehydro-3-deoxy-D-gluconate 6-phosphate → Glyceraldehyde 3-phosphate + Pyruvate  (cytosol)
   Genes: KDJ94_RS02665 or WP_041895869.1 or WP_041896358.1 or WP_041897767.1

5. Transaldolase, EC 2.2.1.2
   Glyceraldehyde 3-phosphate + Sedoheptulose 7-phosphate ⇌ D-Erythrose 4-phosphate + D-Fructose 6-phosphate  (cytosol)
   Genes: fsa or WP_041893691.1 or WP_041896683.1 or WP_041898315.1

6. Sedoheptulose 1,7-bisphosphate D-glyceraldehyde-3-phosphate-lyase, EC 4.1.2.13
   Sedoheptulose 1,7-bisphosphate ⇌ Dihydroxyacetone phosphate + D-Erythrose 4-phosphate  (cytosol)
   Genes: WP_041895466.1 or WP_041896758.1 or WP_041897445.1

7. Transketolase, EC 2.2.1.1
   D-Erythrose 4-phosphate + D-Xylulose 5-phosphate ⇌ D-Fructose 6-phosphate + Glyceraldehyde 3-phosphate  (cytosol)
   Genes: WP_061114872.1 or WP_061114913.1 or WP_061114923.1 or WP_061114930.1 or (KDJ94_RS25415 and KDJ94_RS25420) or (WP_041900499.1 and WP_041900501.1)

8. Transketolase, EC 2.2.1.1
   Alpha-D-Ribose 5-phosphate + D-Xylulose 5-phosphate ⇌ Glyceraldehyde 3-phosphate + Sedoheptulose 7-phosphate  (cytosol)
   Genes: WP_061114872.1 or WP_061114913.1 or WP_061114923.1 or WP_061114930.1 or (KDJ94_RS25415 and KDJ94_RS25420) or (WP_041900499.1 and WP_041900501.1)

9. Phosphofructokinase (s7p), EC 2.7.1.11
   ATP + Sedoheptulose 7-phosphate → ADP + H+ + Sedoheptulose 1,7-bisphosphate  (cytosol)
   Genes: KDJ94_RS03285 or pfkA

10. Phosphogluconate dehydrogenase, EC 1.1.1.44
   6-Phospho-D-gluconate + NADP+ → CO2 + NADPH + D-Ribulose 5-phosphate  (cytosol)
   Genes: WP_017212682.1

11. Ribulose 5-phosphate 3-epimerase, EC 5.1.3.1
   D-Ribulose 5-phosphate ⇌ D-Xylulose 5-phosphate  (cytosol)
   Genes: rpe or WP_041893536.1 or WP_041893990.1

12. Ribose-5-phosphate isomerase, EC 5.3.1.6
   Alpha-D-Ribose 5-phosphate ⇌ D-Ribulose 5-phosphate  (cytosol)
   Genes: rpiA or WP_041893795.1 or WP_041893993.1 or WP_041894304.1 or WP_081098785.1

13. Glucose 6 phosphate isomerase, EC 5.3.1.9
   D-Glucose 6-phosphate ⇌ Beta D glucose 6 phosphate  (cytosol)
   Genes: WP_017209837.1